One subsystem of GCF_001406695.1 (pascalaldo/bigg_models_data), a genome-scale metabolic model of an organism or community that the file does not name: 13 reactions and 9 genes.
The model file names no subsystems; reactions are grouped by the subsystem or pathway that their identifiers have in BiGG, VMH, KEGG or MetaCyc, so a group may be only a fragment of its pathway.

1. AAAN
   Acetaldehyde + Acetyl-CoA + H+ + NADH ⇌ S-acetoin + CoA + NAD+  (cytosol)

2. Alcohol dehydrogenase (butanol) NADP depnedent, EC 1.1.1.-, 1.1.1.1, 1.1.1.188, 1.1.1.2, 1.1.1.21
   Butanol + NADP+ → Butanal + H+ + NADPH  (cytosol)
   Genes: CLOINNGCF_001406695_17080
   KEGG R03545; MetaNetX MNXR95729

3. R R  butanediol dehydrogenase, EC 1.1.1.4
   R R 2 3 Butanediol + NAD+ ⇌ R Acetoin + H+ + NADH  (cytosol)
   Genes: CLOINNGCF_001406695_03960 or CLOINNGCF_001406695_04145
   MetaNetX MNXR96327

4. Acetoin dehydrogenase, EC 1.1.1.303
   R Acetoin + NAD+ → Diacetyl + H+ + NADH  (cytosol)
   Genes: CLOINNGCF_001406695_03845
   Rhea 22900, 22901; KEGG R02855; MetaNetX MNXR95419

5. ACTD_1
   Diacetyl + NADH + H+ → R Acetoin + NAD+  (cytosol)
   Genes: CLOINNGCF_001406695_17005

6. Acetoin dehydrogenase
   R Acetoin + NADP+ → Diacetyl + H+ + NADPH  (cytosol)
   Genes: CLOINNGCF_001406695_03845
   KEGG R02856; MetaNetX MNXR95421

7. SAOR
   Diacetyl + NADH + H+ → S-acetoin + NAD+  (cytosol)
   Genes: CLOINNGCF_001406695_17005

8. Butyrate kinase, EC 2.7.2.7
   ATP + Butyrate (n-C4:0) ⇌ ADP + Butanoyl phosphate  (cytosol)
   MetaNetX MNXR96349

9. Phosphate butyryltransferase, EC 2.3.1.19
   Butanoyl-CoA + Phosphate ⇌ Butanoyl phosphate + CoA  (cytosol)
   Genes: CLOINNGCF_001406695_08565
   Rhea 20892, 20893; KEGG R01174; MetaNetX MNXR102390

10. 3-Hydroxybutanoyl-CoA:NADP+ oxidoreductase, EC 1.1.1.157, 1.1.1.35
   Acetoacetyl-CoA + H+ + NADPH ⇌ (S)-3-Hydroxybutanoyl-CoA + NADP+  (cytosol)
   Genes: CLOINNGCF_001406695_12570
   Rhea 16197, 16198; KEGG R01976; MetaNetX MNXR100565

11. HCO3 equilibration reaction, EC 4.2.1.1
   CO2 + H2O ⇌ H+ + Bicarbonate  (cytosol)
   Genes: CLOINNGCF_001406695_12240 (can also be spontaneous)
   Rhea 10748, 10749; KEGG R00132, R10092; MetaNetX MNXR100482

12. T2ECR
   Crotonoyl-CoA + H+ + NADPH → Butanoyl-CoA + NADP+  (cytosol)
   Genes: CLOINNGCF_001406695_12555

13. VACOAI_2
   4 H+ + Vinylacetyl-CoA ⇌ Crotonyl-CoA  (cytosol)

Genes: CLOINNGCF_001406695_03845, CLOINNGCF_001406695_17005, CLOINNGCF_001406695_17080, CLOINNGCF_001406695_03960, CLOINNGCF_001406695_04145, CLOINNGCF_001406695_12570, CLOINNGCF_001406695_12240, CLOINNGCF_001406695_08565, CLOINNGCF_001406695_12555

Subsystem: Butanoate metabolism